A KEGG organism pathway
Organism: Brucella suis bv. 2 Bs143CITA (Prokaryotes > Bacteria > Alphaproteobacteria > Brucella)
Projected from a reference pathway through KEGG orthologs, so not all of it need apply to this organism.

Interactions and regulation (reference wiring, genes placed by orthology):
  BSSP1_I1894 [ptsH] activates BSSP1_I1893 [manXa] by phosphorylation.
  BSSP1_I1893 [manXa] is linked to D-Mannose 6-phosphate (relation type not given).
  D-Mannose is linked to BSSP1_I1893 [manXa] (relation type not given).
  Nitrogen is linked to BSSP1_I0159 [ptsN] (relation type not given).

Genes:
  BSSP1_I1894: Phosphocarrier protein, nitrogen regulation associated [K02784]
  BSSP1_I1893: PTS system permease (IIAMan), nitrogen regulatory IIA protein [K02793; EC 2.7.1.191]
  BSSP1_I0159: PTS system nitrogen-specific IIA component, PtsN [K02806; EC 2.7.1.-]
  ptsI (BSSP1_I1672): Phosphocarrier protein kinase/phosphorylase, nitrogen regulation associated [K08484; EC 2.7.3.9]

The pathway described above: Phosphotransferase system (PTS) - Brucella suis bv. 2 Bs143CITA
KEGG pathway bsui02060
Class: Environmental Information Processing > Membrane transport
